Cardiolipin Biosynthesis CL(i-12:0/a-13:0/i-22:0/18:2(9Z,11Z))[rac] (SMP0408501)

Organism: Mus musculus
Category: Metabolite Pathway / Metabolic

Description
Cardiolipin (CL) is an important component of the inner mitochondrial membrane where it constitutes about 20% of the total lipid composition. It is essential for the optimal function of numerous enzymes that are involved in mitochondrial energy metabolism (Wikipedia). Cardiolipin biosynthesis occurs mainly in the mitochondria, but there also exists an alternative synthesis route for CDP-diacylglycerol that takes place in the endoplasmic reticulum. This second route may supplement this pathway. All membrane-localized enzymes are coloured dark green in the image. First, dihydroxyacetone phosphate (or glycerone phosphate) from glycolysis is used by the cytosolic enzyme glycerol-3-phosphate dehydrogenase [NAD(+)] to synthesize sn-glycerol 3-phosphate. Second, the mitochondrial outer membrane enzyme glycerol-3-phosphate acyltransferase esterifies an acyl-group to the sn-1 position of sn-glycerol 3-phosphate to form 1-acyl-sn-glycerol 3-phosphate (lysophosphatidic acid or LPA). Third, the enzyme 1-acyl-sn-glycerol-3-phosphate acyltransferase converts LPA into phosphatidic acid (PA or 1,2-diacyl-sn-glycerol 3-phosphate) by esterifying an acyl-group to the sn-2 position of the glycerol backbone. PA is then transferred to the inner mitochondrial membrane to continue cardiolipin synthesis. Fourth, magnesium-dependent phosphatidate cytidylyltransferase catalyzes the conversion of PA into CDP-diacylglycerol. Fifth, CDP-diacylglycerol--glycerol-3-phosphate 3-phosphatidyltransferase synthesizes phosphatidylglycerophosphate (PGP). Sixth, phosphatidylglycerophosphatase and protein-tyrosine phosphatase dephosphorylates PGP to form phosphatidylglycerol (PG). Last, cardiolipin synthase catalyzes the synthesis of cardiolipin by transferring a phosphatidyl group from a second CDP-diacylglycerol to PG. It requires a divalent metal cation cofactor.

Proteins
Glycerol-3-phosphate dehydrogenase [NAD(+)], cytoplasmic (Gpd1, P13707); Glycerol-3-phosphate dehydrogenase [NAD(+)], cytoplasmic (Gpd1, Q5DTS5); 1-Acyl-sn-glycerol-3-phosphate acyltransferase epsilon (Agpat5, Q9D1E8); 1-acyl-sn-glycerol-3-phosphate acyltransferase epsilon (Agpat5, Q8CGN6); Phosphatidate cytidylyltransferase 2 (Cds2, Q99L43); Phosphatidate cytidylyltransferase 2 (Cds2, Q6NSU1); CDP-diacylglycerol--glycerol-3-phosphate 3-phosphatidyltransferase, mitochondrial (Pgs1, Q8BHF7); CDP-diacylglycerol--glycerol-3-phosphate 3-phosphatidyltransferase, mitochondrial (Pgs1, Q8R4R7); Phosphatidylglycerophosphatase and protein-tyrosine phosphatase 1 (Ptpmt1, Q66GT5); Phosphatidylglycerophosphatase and protein-tyrosine phosphatase 1 (Ptpmt1, Q9D622); Glycerol-3-phosphate acyltransferase; Cardiolipin synthase

Genes in the diagram
Gpam, Crls1

Metabolites
Anteisotridecanoyl-CoA; CDP-DG(i-12:0/a-13:0); CDP-DG(i-22:0/18:2(9Z,11Z)); Coenzyme A; Cytidine monophosphate; Cytidine triphosphate; Dihydroxyacetone phosphate; Glycerol 3-phosphate; Hydrogen Ion; Isododecanoyl-CoA; LysoPA(i-12:0/0:0); NAD; NADH; PA(i-12:0/a-13:0); PG(16:0/16:0); PGP(i-12:0/a-13:0); Phosphate; Pyrophosphate; Water

Reactions among these elements
1. Dihydroxyacetone phosphate + NADH => Glycerol 3-phosphate + NAD; catalyst: Glycerol-3-phosphate dehydrogenase [NAD(+)], cytoplasmic (Gpd1)
2. Isododecanoyl-CoA + Glycerol 3-phosphate => Coenzyme A + LysoPA(i-12:0/0:0); catalyst: Glycerol-3-phosphate acyltransferase
3. LysoPA(i-12:0/0:0) + Anteisotridecanoyl-CoA => PA(i-12:0/a-13:0) + Coenzyme A; catalyst: 1-Acyl-sn-glycerol-3-phosphate acyltransferase epsilon
4. Cytidine triphosphate + PA(i-12:0/a-13:0) => Pyrophosphate + CDP-DG(i-12:0/a-13:0); catalyst: Phosphatidate cytidylyltransferase 2
5. CDP-DG(i-12:0/a-13:0) + Glycerol 3-phosphate => PGP(i-12:0/a-13:0) + Cytidine monophosphate; catalyst: CDP-diacylglycerol--glycerol-3-phosphate 3-phosphatidyltransferase, mitochondrial

References
PMID 3027100, PMID 3755721, PMID 3015943, PMID 1721057, PMID 16682971, PMID 16141072